new_model_add_3 (marichards/methanococcus): Folate biosynthesis
Organism: an organism or community that the file does not name
7 reactions and 3 genes.
The model file names no subsystems; reactions are grouped by the subsystem or pathway that their identifiers have in BiGG, VMH, KEGG or MetaCyc, so a group may be only a fragment of its pathway.

- H2O + GTP → Formamidopyrimidine_nucleoside_triphosphate in the cytosol. GTP 7,8-8,9-dihydrolase (EC 3.5.4.16), encoded by fig|267377.1.peg.34.
- H2O + Formamidopyrimidine_nucleoside_triphosphate ⇌ H + 2_5-Diaminopyrimidine_nucleoside_triphosphate + Formate in the cytosol. Formamidopyrimidine nucleoside triphosphate 7,8-8,9-dihydrolase (EC 3.5.4.16), encoded by fig|267377.1.peg.34.
- 2_5-Diaminopyrimidine_nucleoside_triphosphate ⇌ 2_5-Diamino-6-5'-triphosphoryl-3'_4'-trihydroxy-2'-oxopentyl-_amino-4-oxopyrimidine in the cytosol. GTP 7,8-8,9-dihydrolase (EC 3.5.4.16), encoded by fig|267377.1.peg.34.
- 2_5-Diamino-6-5'-triphosphoryl-3'_4'-trihydroxy-2'-oxopentyl-_amino-4-oxopyrimidine → H2O + 7_8-Dihydroneopterin_3'-triphosphate in the cytosol. 2-Amino-4-hydroxy-6-(erythro-1,2,3-trihydroxypropyl) (EC 3.5.4.16), encoded by fig|267377.1.peg.34.
- H + NADH + Dihydrobiopterin ⇌ NAD + Tetrahydrobiopterin in the cytosol. NADH:6,7-dihydropteridine oxidoreductase (EC 1.5.1.34, 1.6.99.7), encoded by fig|267377.1.peg.1553.
- H + NADPH + Dihydrobiopterin ⇌ NADP + Tetrahydrobiopterin in the cytosol. NADPH:6,7-dihydropteridine oxidoreductase (EC 1.5.1.34), encoded by fig|267377.1.peg.1553.
- L-Glutamine + Chorismate ⇌ L-Glutamate + ADC in the cytosol. chorismate:L-glutamine aminotransferase (EC 2.6.1.85), encoded by fig|267377.1.peg.1005.

Genes: fig|267377.1.peg.34, fig|267377.1.peg.1553, fig|267377.1.peg.1005